One subsystem of iMM_madrid (HelikarLab/COMO), a genome-scale metabolic model of Mus musculus: 2652 reactions and 291 genes (part 13 of 15).

reaction | equation | compartment | EC | gene rule | PMID
Transport of 3Alpha-Hydroxy-5Beta-Androstan-17-One, Extracellular | H2O [cytosol] + ATP [cytosol] + 3Alpha-Hydroxy-5Beta-Androstan-17-One [cytosol] → ADP [cytosol] + H+ [cytosol] + Orthophosphate [cytosol] + 3Alpha-Hydroxy-5Beta-Androstan-17-One [extracellular space] | several | - | Abcb1b | -
HMR 9178 | 3Alpha-Hydroxy-5Beta-Androstan-17-One [cytosol] ⇌ 3Alpha-Hydroxy-5Beta-Androstan-17-One [extracellular space] | several | - | - | -
Transport of 5Alpha-Androstane-3, 17-Dione, Extracellular | H2O [cytosol] + ATP [cytosol] + 5Alpha-Androstane-3,17-Dione [cytosol] → ADP [cytosol] + H+ [cytosol] + Orthophosphate [cytosol] + 5Alpha-Androstane-3,17-Dione [extracellular space] | several | - | Abcb1b | -
Transport of 5Alpha-Androstane-3Alpha, 17Beta-Diol, Extracellular | H2O [cytosol] + ATP [cytosol] + 5Alpha-Androstane-3Alpha,17Beta-Diol [cytosol] → ADP [cytosol] + H+ [cytosol] + Orthophosphate [cytosol] + 5Alpha-Androstane-3Alpha,17Beta-Diol [extracellular space] | several | - | Abcb1b | -
Transport of 2-Hydroxyestradiol-17Beta, Extracellular | H2O [cytosol] + ATP [cytosol] + 2-Hydroxyestradiol [cytosol] → ADP [cytosol] + H+ [cytosol] + Orthophosphate [cytosol] + 2-Hydroxyestradiol [extracellular space] | several | - | Abcb1b | -
Transport of 2-Methoxyestrone, Extracellular | H2O [cytosol] + ATP [cytosol] + 2-Methoxyestrone [cytosol] → ADP [cytosol] + H+ [cytosol] + Orthophosphate [cytosol] + 2-Methoxyestrone [extracellular space] | several | - | Abcb1b | -
Transport of 2-Methoxyestradiol-17Beta, Extracellular | H2O [cytosol] + ATP [cytosol] + 2-Methoxyestradiol-17Beta [cytosol] → ADP [cytosol] + H+ [cytosol] + Orthophosphate [cytosol] + 2-Methoxyestradiol-17Beta [extracellular space] | several | - | Abcb1b | -
Transport of 21-Hydroxyallopregnanolone, Extracellular | H2O [cytosol] + ATP [cytosol] + 21-Hydroxyallopregnanolone [cytosol] → ADP [cytosol] + H+ [cytosol] + Orthophosphate [cytosol] + 21-Hydroxyallopregnanolone [extracellular space] | several | - | Abcb1b | -
Transport of 11-Deoxycortisol, Extracellular | 11-Deoxycortisol [cytosol] + H2O [cytosol] + ATP [cytosol] → ADP [cytosol] + H+ [cytosol] + Orthophosphate [cytosol] + 11-Deoxycortisol [extracellular space] | several | - | Abcb1b | -
Transport of 11-Deoxycorticosterone, Extracellular | 11-Deoxycorticosterone [cytosol] + H2O [cytosol] + ATP [cytosol] → ADP [cytosol] + H+ [cytosol] + Orthophosphate [cytosol] + 11-Deoxycorticosterone [extracellular space] | several | - | Abcb1b | -
Transport of Pregnenolone, Extracellular | H2O [cytosol] + ATP [cytosol] + Pregnenolone [cytosol] → ADP [cytosol] + H+ [cytosol] + Orthophosphate [cytosol] + Pregnenolone [extracellular space] | several | - | Abcb1b | -
Transport of Allopregnanolone, Extracellular | H2O [cytosol] + ATP [cytosol] + Allopregnanolone [cytosol] → ADP [cytosol] + H+ [cytosol] + Orthophosphate [cytosol] + Allopregnanolone [extracellular space] | several | - | Abcb1b | -
Transport of 17Alpha-Hydroxyprogesterone, Extracellular | H2O [cytosol] + ATP [cytosol] + 17Alpha-Hydroxyprogesterone [cytosol] → ADP [cytosol] + H+ [cytosol] + Orthophosphate [cytosol] + 17Alpha-Hydroxyprogesterone [extracellular space] | several | - | Abcb1b | -
Transport of 17Alpha-Hydroxypregnenolone, Extracellular | H2O [cytosol] + ATP [cytosol] + 17Alpha-Hydroxypregnenolone [cytosol] → ADP [cytosol] + H+ [cytosol] + Orthophosphate [cytosol] + 17Alpha-Hydroxypregnenolone [extracellular space] | several | - | Abcb1b | -
Transport of 5Alpha-Pregnane-3, 20-Dione, Extracellular | H2O [cytosol] + ATP [cytosol] + 5Alpha-Pregnane-3,20-Dione [cytosol] → ADP [cytosol] + H+ [cytosol] + Orthophosphate [cytosol] + 5Alpha-Pregnane-3,20-Dione [extracellular space] | several | - | Abcb1b | -
Transport of Pregnenolone Sulfate, Extracellular | H2O [cytosol] + ATP [cytosol] + Pregnenolone Sulfate [cytosol] → ADP [cytosol] + H+ [cytosol] + Orthophosphate [cytosol] + Pregnenolone Sulfate [extracellular space] | several | - | Abcb1b | -
Transport of 17Alpha-Hydroxypregnenolone Sulfate, Extracellular | H2O [cytosol] + ATP [cytosol] + 17Alpha-Hydroxypregnenolone Sulfate [cytosol] → ADP [cytosol] + H+ [cytosol] + Orthophosphate [cytosol] + 17Alpha-Hydroxypregnenolone Sulfate [extracellular space] | several | - | Abcb1b | -
Transport (ATP-Dependent) into Extracellular Space | H2O [cytosol] + ATP [cytosol] + 4-Hydroxy-2-Nonenal [cytosol] → ADP [cytosol] + H+ [cytosol] + Orthophosphate [cytosol] + 4-Hydroxy-2-Nonenal [extracellular space] | several | - | Abcc1 | -
Transport by Glut-5 Transporter into Extracellular Space | D-Glucarate [extracellular space] ⇌ D-Glucarate [cytosol] | several | - | Slc2a5 | -
2-Hydroxyphenylacetate Proton Symport, Cytosol | H+ [cytosol] + 2-Hydroxyphenylacetate [cytosol] ⇌ H+ [extracellular space] + 2-Hydroxyphenylacetate [extracellular space] | several | - | Slc16a1 | -
N (8)-Acetylspermidinium Transport, Cytosol | N(8)-Acetylspermidine [cytosol] ⇌ N(8)-Acetylspermidine [extracellular space] | several | - | Slc22a1 | -
Facilitated Diffusion Through Uniport Oct2 into Extracellular Space | N-Methylsalsolinol [cytosol] ⇌ N-Methylsalsolinol [extracellular space] | several | - | Slc22a2 | -
Transport by Pmat Transporter into Extracellular Space | H+ [cytosol] + N-Methylsalsolinol [cytosol] ⇌ H+ [extracellular space] + N-Methylsalsolinol [extracellular space] | several | - | Slc29a4 | -
Facilitated Diffusion Through Uniport Oct2 into Extracellular Space | (-)-Salsolinol [cytosol] ⇌ (-)-Salsolinol [extracellular space] | several | - | Slc22a2 | -
Transport by Monocarboxylate Transporter-2 into Extracellular Space | H+ [extracellular space] + 2-Oxobutanoate [extracellular space] ⇌ H+ [cytosol] + 2-Oxobutanoate [cytosol] | several | - | Slc16a7 | -
Transport by ABCg2 into Extracellular Space | H2O [cytosol] + ATP [cytosol] + Protoporphyrin [cytosol] → ADP [cytosol] + H+ [cytosol] + Orthophosphate [cytosol] + Protoporphyrin [extracellular space] | several | - | Abcg2 | -
Tyraminium Proton Symport, Cytosol | H+ [cytosol] + Tyramine [cytosol] ⇌ H+ [extracellular space] + Tyramine [extracellular space] | several | - | Slc29a4 | -
Tyraminium Transport, Cytosol | Tyramine [cytosol] ⇌ Tyramine [extracellular space] | several | - | Slc22a1 or Slc22a2 or Slc22a3 | -
Tryptaminium Transport, Cytosol | H+ [cytosol] + Tryptamine [cytosol] ⇌ H+ [extracellular space] + Tryptamine [extracellular space] | several | - | Slc29a4 | -
Transport in via Sodium Symport into Extracellular Space | Sodium [extracellular space] + Selenomethionine [extracellular space] → Sodium [cytosol] + Selenomethionine [cytosol] | several | - | Slc38a1 or Slc6a14 or Slc38a2 or Slc22a5 or (Slc6a19 and Cltrn) or (Slc6a19 and Ace2) | -
Assumed Passive Diffusion into Extracellular Space | Selenomethionine [extracellular space] ⇌ Selenomethionine [cytosol] | several | - | - | -
Transport (ATP-Dependent) into Extracellular Space | H2O [cytosol] + ATP [cytosol] + 18R-Hydroxy-5Z,8Z,11Z,14Z,16E-Eicosapentaenoic Acid [cytosol] → ADP [cytosol] + H+ [cytosol] + Orthophosphate [cytosol] + 18R-Hydroxy-5Z,8Z,11Z,14Z,16E-Eicosapentaenoic Acid [extracellular space] | several | - | Abcc4 or Abcc1 | -
Transport (ATP-Dependent) into Extracellular Space | H2O [cytosol] + ATP [cytosol] + (+-)-5-Hydroxy-6E,8Z,11Z,14Z,17Z-Eicosapentaenoic Acid [cytosol] → ADP [cytosol] + H+ [cytosol] + Orthophosphate [cytosol] + (+-)-5-Hydroxy-6E,8Z,11Z,14Z,17Z-Eicosapentaenoic Acid [extracellular space] | several | - | Abcc4 or Abcc1 | -
Transport (ATP-Dependent) into Extracellular Space | H2O [cytosol] + ATP [cytosol] + 5,15-Dihydroxyeicosatetraenoic Acid [cytosol] → ADP [cytosol] + H+ [cytosol] + Orthophosphate [cytosol] + 5,15-Dihydroxyeicosatetraenoic Acid [extracellular space] | several | - | Abcc4 or Abcc1 | -
Transport (ATP-Dependent) into Extracellular Space | H2O [cytosol] + ATP [cytosol] + 15-Deoxy-Prostaglandin J2 [cytosol] → ADP [cytosol] + H+ [cytosol] + Orthophosphate [cytosol] + 15-Deoxy-Prostaglandin J2 [extracellular space] | several | - | Abcc4 or Abcc1 | -
Transport (ATP-Dependent) into Extracellular Space | H2O [cytosol] + ATP [cytosol] + 11-Dehydrothromboxane B2 [cytosol] → ADP [cytosol] + H+ [cytosol] + Orthophosphate [cytosol] + 11-Dehydrothromboxane B2 [extracellular space] | several | - | Abcc4 or Abcc1 | -
Transport by Ent1/Ent2 into Extracellular Space | Quinonoid Dihydrobiopterin [extracellular space] ⇌ Quinonoid Dihydrobiopterin [cytosol] | several | - | Slc29a2 or Slc29a1 | -
Export Mediated by ATP Binding Cassette (ABC) Transporters | H2O [cytosol] + ATP [cytosol] + Sphingosine 1-Phosphate [cytosol] → ADP [cytosol] + H+ [cytosol] + Orthophosphate [cytosol] + Sphingosine 1-Phosphate [extracellular space] | several | - | Abcc1 or Abca1 | -
Facilitated Diffusion Through Uniport Octs Transporters into Extracellular Space | Trimethylenediaminium [cytosol] ⇌ Trimethylenediaminium [extracellular space] | several | - | Slc22a1 or Slc22a2 or Slc22a3 | -
(3, 4-Dihydroxyphenyl)Acetate (Dopac) Transport, Cytosol | (3,4-Dihydroxyphenyl)Acetate [cytosol] ⇌ (3,4-Dihydroxyphenyl)Acetate [extracellular space] | several | - | Slc22a8 or Slc22a6 | -
3, 4-Dihydroxymandelate Transport, Cytosol | 3,4-Dihydroxymandelate [cytosol] ⇌ 3,4-Dihydroxymandelate [extracellular space] | several | - | Slc22a8 or Slc22a6 | -
5-Methoxytryptophol Transport, Cytosol | 5-Methoxytryptophol [cytosol] ⇌ 5-Methoxytryptophol [extracellular space] | several | - | Slc22a8 or Slc22a6 | -
Transport As Vitamin D | Calcitriol [extracellular space] → Calcitriol [cytosol] | several | - | Scarb1 or Cd36 or Npc1l1 | -
Transport of Isobutyrylglycine into Extracellular Space | Isobutyrylglycine [cytosol] → Isobutyrylglycine [extracellular space] | several | - | - | -
Transport of N-Acetyl-L-Cysteine into Extracellular Space | N-Acetyl-L-Cysteine [cytosol] ⇌ N-Acetyl-L-Cysteine [extracellular space] | several | - | - | -
Transport of 4-Hydroxybenzoate, Extracellular Space | 4-Hydroxybenzoate [cytosol] → 4-Hydroxybenzoate [extracellular space] | several | - | - | -
Transport of Succinic Semialdehyde, Extracellular Space | Succinic Semialdehyde [cytosol] ⇌ Succinic Semialdehyde [extracellular space] | several | - | - | -
Transport of 15(R)-HEPE, Extracellular Space, Active Transport | H2O [cytosol] + ATP [cytosol] + 15R-Hydroxy-5Z,8Z,11Z,13E,17Z-Eicosapentaenoic Acid [cytosol] → ADP [cytosol] + H+ [cytosol] + Orthophosphate [cytosol] + 15R-Hydroxy-5Z,8Z,11Z,13E,17Z-Eicosapentaenoic Acid [extracellular space] | several | - | - | -
Transport of Succinic Semialdehyde, Extracellular Space | Ecgoninium Methyl Ester [cytosol] ⇌ Ecgoninium Methyl Ester [extracellular space] | several | - | - | -
Transport of 12 Hydroxy Arachidonic Acid, Extracellular Space, Active Transport | H2O [cytosol] + ATP [cytosol] + 12 Hydroxy Arachidonic Acid [cytosol] → ADP [cytosol] + H+ [cytosol] + Orthophosphate [cytosol] + 12 Hydroxy Arachidonic Acid [extracellular space] | several | - | - | -
Transport of 18 Hydroxy Arachidonic Acid, Extracellular Space, Active Transport | H2O [cytosol] + ATP [cytosol] + 18 Hydroxy Arachidonic Acid [cytosol] → ADP [cytosol] + H+ [cytosol] + Orthophosphate [cytosol] + 18 Hydroxy Arachidonic Acid [extracellular space] | several | - | - | -
Transport of Squalene, Extracellular Space, within Chylomicron | Squalene [cytosol] → Squalene [extracellular space] | several | - | - | -
Transport of Ornithine, Extracellular Space | H+ [extracellular space] + D-Ornithine [cytosol] ⇌ H+ [cytosol] + D-Ornithine [extracellular space] | several | - | - | -
HMR 9180 | D-Ornithine [cytosol] ⇌ D-Ornithine [extracellular space] | several | - | - | -
Transport of 5-Guanidino-2-Oxopentanoic Acid, Extracellular | 5-Guanidino-2-Oxopentanoic Acid [cytosol] ⇌ 5-Guanidino-2-Oxopentanoic Acid [extracellular space] | several | - | - | -
Transport of 3Beta-Hydroxyandrost-5-En-17-One | H2O [cytosol] + ATP [cytosol] + 3Beta-Hydroxyandrost-5-En-17-One [cytosol] → ADP [cytosol] + H+ [cytosol] + Orthophosphate [cytosol] + 3Beta-Hydroxyandrost-5-En-17-One [extracellular space] | several | - | - | -
Transport of Estrone, Extracellular | H2O [cytosol] + ATP [cytosol] + Estrone [cytosol] → ADP [cytosol] + H+ [cytosol] + Orthophosphate [cytosol] + Estrone [extracellular space] | several | - | - | -
Transport of 2-Hydroxyestrone, Extracellular | H2O [cytosol] + ATP [cytosol] + 2-Hydroxyestrone [cytosol] → ADP [cytosol] + H+ [cytosol] + Orthophosphate [cytosol] + 2-Hydroxyestrone [extracellular space] | several | - | - | -
Transport of Cholesterol-Ester-Palm, Extracellular Space, within Lipoproteins | Cholest-5-En-3Beta-Yl Hexadecanoate [cytosol] → Cholest-5-En-3Beta-Yl Hexadecanoate [extracellular space] | several | - | - | -
Transport of (24S)-24-Hydroxycholesterol, Extracellular Space, within Lipoproteins | (24S)-24-Hydroxycholesterol [cytosol] → (24S)-24-Hydroxycholesterol [extracellular space] | several | - | - | -
Transport of 26-Hydroxycholesterol, Extracellular Space, within Lipoproteins | 27-Hydroxycholesterol [cytosol] → 27-Hydroxycholesterol [extracellular space] | several | - | - | -
Transport of 25-Hydroxycholesterol, Extracellular Space, within Lipoproteins | 25-Hydroxycholesterol [cytosol] → 25-Hydroxycholesterol [extracellular space] | several | - | - | -
Transport of Desmosterol, Extracellular Space, within Lipoproteins | Desmosterol [cytosol] → Desmosterol [extracellular space] | several | - | - | -
Transport of Cholesterol Sulfate, Extracellular Space, within Lipoproteins | Cholesterol Sulfate [cytosol] → Cholesterol Sulfate [extracellular space] | several | - | - | -
Transport of 3-Iodo-L-Tyrosine | Sodium [extracellular space] + 3-Iodo-L-Tyrosine [cytosol] ⇌ Sodium [cytosol] + 3-Iodo-L-Tyrosine [extracellular space] | several | - | - | -
Transport of 3, 5-Diiodo-L-Tyrosine | Sodium [extracellular space] + 3,5-Diiodo-L-Tyrosine [cytosol] ⇌ Sodium [cytosol] + 3,5-Diiodo-L-Tyrosine [extracellular space] | several | - | - | -
Transport of 13-Cis-Retinoate | 13-Cis-Retinoate [cytosol] ⇌ 13-Cis-Retinoate [extracellular space] | several | - | - | -
Transport of 9-Cis-Retinoate | 9-Cis-Retinoate [cytosol] ⇌ 9-Cis-Retinoate [extracellular space] | several | - | - | -
2, 5-Dihydroxybenzoate Diffusion, Cytosol | 2,5-Dihydroxybenzoate [cytosol] ⇌ 2,5-Dihydroxybenzoate [extracellular space] | several | - | - | -
Formyl-N-Acetyl-5-Methoxykynurenamine Diffusion, Cytosol | Formyl-N-Acetyl-5-Methoxykynurenamine [cytosol] ⇌ Formyl-N-Acetyl-5-Methoxykynurenamine [extracellular space] | several | - | - | -
Peroxynitrite Diffusion, Cytosol | Peroxynitrite [cytosol] ⇌ Peroxynitrite [extracellular space] | several | - | - | -
Transport of HomocysteineThiolactone | Homocysteine Thiolactone [cytosol] ⇌ Homocysteine Thiolactone [extracellular space] | several | - | - | -
Transport (ATP-Dependent) into Extracellular Space | H2O [cytosol] + ATP [cytosol] + Gamma-L-Glutamyl-L-Cysteine [cytosol] → ADP [cytosol] + H+ [cytosol] + Orthophosphate [cytosol] + Gamma-L-Glutamyl-L-Cysteine [extracellular space] | several | - | - | -
Melatonin Diffusion, Cytosol | Melatonin [cytosol] → Melatonin [extracellular space] | several | - | - | -
6-Hydroxymelatonin Diffusion, Cytosol | 6-Hydroxymelatonin [cytosol] → 6-Hydroxymelatonin [extracellular space] | several | - | - | -
Assumed Passive Diffusion into Extracellular Space | Picolinic Acid [cytosol] ⇌ Picolinic Acid [extracellular space] | several | - | - | -
Assumed Passive Diffusion into Extracellular Space | Uroporphyrin I [cytosol] ⇌ Uroporphyrin I [extracellular space] | several | - | - | -
Assumed Passive Diffusion into Extracellular Space | Porphobilinogen [cytosol] ⇌ Porphobilinogen [extracellular space] | several | - | - | -
Assumed Passive Diffusion into Extracellular Space | (R)-Propane-1,2-Diol [cytosol] ⇌ (R)-Propane-1,2-Diol [extracellular space] | several | - | - | -
Assumed Passive Diffusion into Extracellular Space | S-Adenosylmethioninamine [cytosol] ⇌ S-Adenosylmethioninamine [extracellular space] | several | - | - | -
Assumed Passive Diffusion into Extracellular Space | L-Xylulose [cytosol] ⇌ L-Xylulose [extracellular space] | several | - | - | -
Assumed Passive Diffusion into Extracellular Space | D-Xylulose [cytosol] ⇌ D-Xylulose [extracellular space] | several | - | - | -
Assumed Passive Diffusion into Extracellular Space | D-Gluconate [cytosol] ⇌ D-Gluconate [extracellular space] | several | - | - | -
Assumed Passive Diffusion into Extracellular Space | Malonic Dialdehyde [cytosol] ⇌ Malonic Dialdehyde [extracellular space] | several | - | - | -
Passive Diffusion into Extracellular Space | Sphingosine [cytosol] ⇌ Sphingosine [extracellular space] | several | - | - | -
Assumed Passive Diffusion into Extracellular Space | Imidazol-4-Ylacetate [extracellular space] ⇌ Imidazol-4-Ylacetate [cytosol] | several | - | - | -
Assumed Passive Diffusion into Extracellular Space | Ammonioacetone [extracellular space] ⇌ Ammonioacetone [cytosol] | several | - | - | -
Passive Diffusion into Extracellular Space | Sphinganine [extracellular space] ⇌ Sphinganine [cytosol] | several | - | - | -
Assumed Passive Diffusion into Extracellular Space | 2-Arachidonoylglycerol [cytosol] ⇌ 2-Arachidonoylglycerol [extracellular space] | several | - | - | -
Transport (ATP-Dependent) into Extracellular Space | H2O [cytosol] + ATP [cytosol] + Pristanic Acid [cytosol] → ADP [cytosol] + H+ [cytosol] + Orthophosphate [cytosol] + Pristanic Acid [extracellular space] | several | - | - | -
Transport (ATP-Dependent) into Extracellular Space | H2O [cytosol] + ATP [cytosol] + 12,13-Hydroxyoctadec-9(Z)-Enoate [cytosol] → ADP [cytosol] + H+ [cytosol] + Orthophosphate [cytosol] + 12,13-Hydroxyoctadec-9(Z)-Enoate [extracellular space] | several | - | - | -
Transport (ATP-Dependent) into Extracellular Space | H2O [cytosol] + ATP [cytosol] + 9,10-Hydroxyoctadec-12(Z)-Enoate [cytosol] → ADP [cytosol] + H+ [cytosol] + Orthophosphate [cytosol] + 9,10-Hydroxyoctadec-12(Z)-Enoate [extracellular space] | several | - | - | -
Lanosterol reversible transport | Lanosterol [cytosol] → Lanosterol [extracellular space] | several | - | - | -
Transport to Extracellular Space | D-Fructose 1,6-Bisphosphate [cytosol] ⇌ D-Fructose 1,6-Bisphosphate [extracellular space] | several | - | - | -
Transport of Cocaine | Cocaine [extracellular space] ⇌ Cocaine [cytosol] | several | - | - | -
Transport of 5-Amino-2-Oxopentanoic Acid, Extracellular | 5-Amino-2-Oxopentanoic Acid [cytosol] ⇌ 5-Amino-2-Oxopentanoic Acid [extracellular space] | several | - | - | -
Transport of D-Arginine, Extracellular | D-Arginine [extracellular space] ⇌ D-Arginine [cytosol] | several | - | - | -
Dopamine 4-0-Sulfate Transport (Diffusion) | Dopamine 4-O-Sulphate [cytosol] → Dopamine 4-O-Sulphate [extracellular space] | several | - | - | -
Dopamine 4-O-Glucuronide Transport | H2O [cytosol] + ATP [cytosol] + Dopamine-4-O-Glucuronide [cytosol] → ADP [cytosol] + H+ [cytosol] + Orthophosphate [cytosol] + Dopamine-4-O-Glucuronide [extracellular space] | several | - | Abcc1 | -
Dopamine 3-O-Glucuronide Transport | H2O [cytosol] + ATP [cytosol] + Dopamine-3-O-Glucuronide [cytosol] → ADP [cytosol] + H+ [cytosol] + Orthophosphate [cytosol] + Dopamine-3-O-Glucuronide [extracellular space] | several | - | Abcc1 | -
Transport of 5-S-Glutathionyl-L-Dopa | H2O [cytosol] + ATP [cytosol] + 5-S-Glutathionyl-L-Dopa [cytosol] → ADP [cytosol] + H+ [cytosol] + Orthophosphate [cytosol] + 5-S-Glutathionyl-L-Dopa [extracellular space] | several | - | Ralbp1 or Abcc1 | -
Transport of 5-S-Cysteinyldopa | 5-S-Cysteinyldopa [cytosol] ⇌ 5-S-Cysteinyldopa [extracellular space] | several | - | - | -
Transport of 4-S-Glutathionyl-5, 6-Dihydroxyindoline | H2O [cytosol] + ATP [cytosol] + 4-S-Glutathionyl-5,6-Dihydroxyindoline [cytosol] → ADP [cytosol] + H+ [cytosol] + Orthophosphate [cytosol] + 4-S-Glutathionyl-5,6-Dihydroxyindoline [extracellular space] | several | - | - | -
Transport of 5-S-Cysteinyldopamine | 5-S-Cysteinyldopamine [cytosol] ⇌ 5-S-Cysteinyldopamine [extracellular space] | several | - | - | -
Transport of 5-S-Glutathionyl-Dopamine | H2O [cytosol] + ATP [cytosol] + 5-S-Glutathionyl-Dopamine [cytosol] → ADP [cytosol] + H+ [cytosol] + Orthophosphate [cytosol] + 5-S-Glutathionyl-Dopamine [extracellular space] | several | - | Ralbp1 or Abcc1 | -
Transport of 6, 7-Dihydroxy-1, 2, 3, 4-Tetrahydroisoquinoline | 6,7-Dihydroxy-1,2,3,4-Tetrahydroisoquinoline [cytosol] ⇌ 6,7-Dihydroxy-1,2,3,4-Tetrahydroisoquinoline [extracellular space] | several | - | - | -
Transport of 6, 7-Dihydroxy-1, 2, 3, 4-Tetrahydroisoquinoline | 1,2-Dehydrosalsolinol [cytosol] ⇌ 1,2-Dehydrosalsolinol [extracellular space] | several | - | - | -
Ganglioside Ga1 (Asialo Gm1) Endocytosis | Gibberellin A1 [extracellular space] → Gibberellin A1 [lysosome] | several | - | - | -
Ganglioside Gd3 Endocytosis | Gd3 [extracellular space] → Gd3 [Golgi apparatus] | several | - | - | -
Ganglioside Gd3 Endocytosis | Gd3 [extracellular space] → Gd3 [lysosome] | several | - | - | -
Ganglioside Gm1 Endocytosis | Ganglioside Gm1 [extracellular space] → Ganglioside Gm1 [Golgi apparatus] | several | - | - | -
Ganglioside Gm1 Endocytosis | Ganglioside Gm1 [extracellular space] → Ganglioside Gm1 [lysosome] | several | - | - | -
Ganglioside Gm2 Endocytosis | N-Acetyl-Beta-D-Galactosaminyl-(1->4)-[Alpha-N-Acetylneuraminosyl-(2->3)]-Beta-D-Galactosyl-Beta-D-Glucosyl-(1<->1)-Ceramide Anion [extracellular space] → N-Acetyl-Beta-D-Galactosaminyl-(1->4)-[Alpha-N-Acetylneuraminosyl-(2->3)]-Beta-D-Galactosyl-Beta-D-Glucosyl-(1<->1)-Ceramide Anion [Golgi apparatus] | several | - | - | -
Ganglioside Gm2 Endocytosis | N-Acetyl-Beta-D-Galactosaminyl-(1->4)-[Alpha-N-Acetylneuraminosyl-(2->3)]-Beta-D-Galactosyl-Beta-D-Glucosyl-(1<->1)-Ceramide Anion [extracellular space] → N-Acetyl-Beta-D-Galactosaminyl-(1->4)-[Alpha-N-Acetylneuraminosyl-(2->3)]-Beta-D-Galactosyl-Beta-D-Glucosyl-(1<->1)-Ceramide Anion [lysosome] | several | - | - | -
Vesicle Transport of Sphingomyelin from Golgi to Extracellular | Sphingomyelin [Golgi apparatus] → Sphingomyelin [extracellular space] | several | - | - | -
Transport of 3, 4-Dihydroxyphenylethanol via Passive Diffusion | 3,4-Dihydroxyphenylethanol [extracellular space] ⇌ 3,4-Dihydroxyphenylethanol [cytosol] | several | - | - | -
Lipoprotein Lipase | H2O + 1,2-Diacylglycerol-VLDL-Pool → 1-Acylglycerol-VLDL-Pool + Fatty-Acid-VLDL-Pool | extracellular space | - | Lpl | -
HMR 0015 | Nefa-Blood-Pool-In → 0.0017 Adrenic Acid + 0.0137 Arachidonate + 0.0011 Arachidic Acid + 0.0019 Docosapentaenoic Acid + 0.0046 Cervonic Acid, C22:6 N-3 + 0.0001 (4Z,7Z,10Z,13Z,16Z)-Docosa-4,7,10,13,16-Pentaenoic Acid + 0.0025 Dihomo-Gamma-Linolenate + 0.0001 Omega-3-Arachidonic Acid + 0.0001 (9E)-Octadecenoic Acid + 0.2949 Hexadecanoate (N-C16:0) + 0.0686 Hexadecenoate (N-C16:1) + 0.0005 Cerotic Acid + 0.0056 Margaric Acid + 0.0012 Lignocerate + 0.0001 Linoelaidic Acid (All Trans C18:2) + 0.071 Linoleate + 0.0005 Alpha-Linolenate + 0.0048 Gamma-Linolenate + 0.0003 Nervonic Acid + 0.1031 Octadecanoate (N-C18:0) + 0.3746 Octadecenoate (N-C18:1) + 0.003 Pentadecanoic Acid + 0.0001 Stearidonic Acid C18:4, N-3 + 0.0001 6Z,9Z,12Z,15Z,18Z,21Z-Tetracosahexaenoic Acid + 0.0001 9Z,12Z,15Z,18Z,21Z-Tetracosapentaenoic Acid + 0.0001 6Z,9Z,12Z,15Z,18Z-Tetracosapentaenoic Acid + 0.0001 9Z,12Z,15Z,18Z-Tetracosatetraenoic Acid + 0.002 Timnodonic Acid C20:5, N-3 + 0.0283 Tetradecanoic Acid + 0.0001 Vaccenic Acid + 0.0002 13-Docosenoate + 0.0007 Docosanoic Acid + 0.0001 11-Cis-Eicosenoate + 0.0001 9E-Tetradecenoic Acid (N-C14:1) + 0.0034 Dodecanoic Acid + 0.0048 10Z-Heptadecenoic Acid + 0.0016 11Z,14Z-Eicosadienoic Acid + 0.0016 11Z,14Z,17Z-Eicosatrienoic Acid + 0.0001 13Z-Eicosenoic Acid + 0.0001 13Z-Octadecenoic Acid + 0.0001 13Z,16Z-Docosadienoic Acid + 0.0001 7Z-Octadecenoic Acid + 0.0001 7Z-Tetradecenoic Acid + 0.0001 10Z,13Z,16Z,19Z-Docosatetraenoic Acid + 0.0001 10Z,13Z,16Z-Docosatriynoic Acid + 0.0001 12Z,15Z,18Z,21Z-Tetracosatetraenoic Acid + 0.0001 13Z,16Z,19Z-Docosatrienoic Acid + 0.0001 7Z-Hexadecenoic Acid + 0.0001 8Z,11Z-Eicosadienoic Acid + 0.0001 9Z-Eicosenoic Acid + 0.0001 9Z-Heptadecenoic Acid + 0.0001 11Z-Docosenoic Acid + 0.0001 Heneicosanoic Acid + 0.0005 5Z,8Z,11Z-Eicosatrienoic Acid + 0.0001 Nonadecanoic Acid + 0.0001 5Z-Tetradecenoic Acid + 0.0002 Tricosanoic Acid + 0.0001 Tridecanoic Acid + 0.0001 17Z-Hexacosenoic Acid | extracellular space | - | - | -
Transport of 11-Cis-Eicosenoate, Active | H2O [cytosol] + ATP [cytosol] + 11-Cis-Eicosenoate [extracellular space] → ADP [cytosol] + H+ [cytosol] + Orthophosphate [cytosol] + 11-Cis-Eicosenoate [cytosol] | several | - | Slc27a1 or Slc27a2 or Slc27a3 or Slc27a4 or Slc27a5 or Slc27a6 | -
Transport of 11-Cis-Eicosenoate | H2O [cytosol] + ATP [cytosol] + 11-Cis-Eicosenoate [cytosol] → ADP [cytosol] + H+ [cytosol] + Orthophosphate [cytosol] + 11-Cis-Eicosenoate [extracellular space] | several | - | - | -
HMR 0292 | 11-Cis-Eicosenoate [extracellular space] → 11-Cis-Eicosenoate [cytosol] | several | - | Slc27a6 or Fabp3 or Slc27a1 or Cd36 or Slc27a3 or Fabp2 or Fabp1 or Fabp7 or Fabp5 or Slc27a4 or Fabp6 or Fabp4 or Fabp12 or Fabp9 | -
HMR 0240 | 10Z-Heptadecenoic Acid [extracellular space] → 10Z-Heptadecenoic Acid [cytosol] | several | - | Slc27a6 or Fabp3 or Slc27a1 or Cd36 or Slc27a3 or Fabp2 or Fabp1 or Fabp7 or Fabp5 or Slc27a4 or Fabp6 or Fabp4 or Fabp12 or Fabp9 | -
HMR 0243 | H2O [cytosol] + ATP [cytosol] + 10Z-Heptadecenoic Acid [cytosol] → ADP [cytosol] + H+ [cytosol] + Orthophosphate [cytosol] + 10Z-Heptadecenoic Acid [extracellular space] | several | - | Abca1 | -
HMR 0428 | 11Z,14Z-Eicosadienoic Acid [extracellular space] → 11Z,14Z-Eicosadienoic Acid [cytosol] | several | - | Slc27a6 or Fabp3 or Slc27a1 or Cd36 or Slc27a3 or Fabp2 or Fabp1 or Fabp7 or Fabp5 or Slc27a4 or Fabp6 or Fabp4 or Fabp12 or Fabp9 | -
HMR 0431 | H2O [cytosol] + ATP [cytosol] + 11Z,14Z-Eicosadienoic Acid [cytosol] → ADP [cytosol] + H+ [cytosol] + Orthophosphate [cytosol] + 11Z,14Z-Eicosadienoic Acid [extracellular space] | several | - | Abca1 | -
HMR 0380 | 11Z,14Z,17Z-Eicosatrienoic Acid [extracellular space] → 11Z,14Z,17Z-Eicosatrienoic Acid [cytosol] | several | - | Slc27a6 or Fabp3 or Slc27a1 or Cd36 or Slc27a3 or Fabp2 or Fabp1 or Fabp7 or Fabp5 or Slc27a4 or Fabp6 or Fabp4 or Fabp12 or Fabp9 | -
HMR 0383 | H2O [cytosol] + ATP [cytosol] + 11Z,14Z,17Z-Eicosatrienoic Acid [cytosol] → ADP [cytosol] + H+ [cytosol] + Orthophosphate [cytosol] + 11Z,14Z,17Z-Eicosatrienoic Acid [extracellular space] | several | - | Abca1 | -
HMR 0288 | 13Z-Eicosenoic Acid [extracellular space] → 13Z-Eicosenoic Acid [cytosol] | several | - | Slc27a6 or Fabp3 or Slc27a1 or Cd36 or Slc27a3 or Fabp2 or Fabp1 or Fabp7 or Fabp5 or Slc27a4 or Fabp6 or Fabp4 or Fabp12 or Fabp9 | -
HMR 0291 | H2O [cytosol] + ATP [cytosol] + 13Z-Eicosenoic Acid [cytosol] → ADP [cytosol] + H+ [cytosol] + Orthophosphate [cytosol] + 13Z-Eicosenoic Acid [extracellular space] | several | - | Abca1 | -
HMR 0254 | 13Z-Octadecenoic Acid [extracellular space] → 13Z-Octadecenoic Acid [cytosol] | several | - | Slc27a6 or Fabp3 or Slc27a1 or Cd36 or Slc27a3 or Fabp2 or Fabp1 or Fabp7 or Fabp5 or Slc27a4 or Fabp6 or Fabp4 or Fabp12 or Fabp9 | -
HMR 0257 | H2O [cytosol] + ATP [cytosol] + 13Z-Octadecenoic Acid [cytosol] → ADP [cytosol] + H+ [cytosol] + Orthophosphate [cytosol] + 13Z-Octadecenoic Acid [extracellular space] | several | - | Abca1 | -
HMR 0432 | 13Z,16Z-Docosadienoic Acid [extracellular space] → 13Z,16Z-Docosadienoic Acid [cytosol] | several | - | Slc27a6 or Fabp3 or Slc27a1 or Cd36 or Slc27a3 or Fabp2 or Fabp1 or Fabp7 or Fabp5 or Slc27a4 or Fabp6 or Fabp4 or Fabp12 or Fabp9 | -
HMR 0435 | H2O [cytosol] + ATP [cytosol] + 13Z,16Z-Docosadienoic Acid [cytosol] → ADP [cytosol] + H+ [cytosol] + Orthophosphate [cytosol] + 13Z,16Z-Docosadienoic Acid [extracellular space] | several | - | Abca1 | -
HMR 0270 | 7Z-Octadecenoic Acid [extracellular space] → 7Z-Octadecenoic Acid [cytosol] | several | - | Slc27a6 or Fabp3 or Slc27a1 or Cd36 or Slc27a3 or Fabp2 or Fabp1 or Fabp7 or Fabp5 or Slc27a4 or Fabp6 or Fabp4 or Fabp12 or Fabp9 | -
HMR 0273 | H2O [cytosol] + ATP [cytosol] + 7Z-Octadecenoic Acid [cytosol] → ADP [cytosol] + H+ [cytosol] + Orthophosphate [cytosol] + 7Z-Octadecenoic Acid [extracellular space] | several | - | Abca1 | -
HMR 0203 | 7Z-Tetradecenoic Acid [extracellular space] → 7Z-Tetradecenoic Acid [cytosol] | several | - | Slc27a6 or Fabp3 or Slc27a1 or Cd36 or Slc27a3 or Fabp2 or Fabp1 or Fabp7 or Fabp5 or Slc27a4 or Fabp6 or Fabp4 or Fabp12 or Fabp9 | -
HMR 0207 | H2O [cytosol] + ATP [cytosol] + 7Z-Tetradecenoic Acid [cytosol] → ADP [cytosol] + H+ [cytosol] + Orthophosphate [cytosol] + 7Z-Tetradecenoic Acid [extracellular space] | several | - | Abca1 | -
HMR 0388 | 10Z,13Z,16Z,19Z-Docosatetraenoic Acid [extracellular space] → 10Z,13Z,16Z,19Z-Docosatetraenoic Acid [cytosol] | several | - | Slc27a6 or Fabp3 or Slc27a1 or Cd36 or Slc27a3 or Fabp2 or Fabp1 or Fabp7 or Fabp5 or Slc27a4 or Fabp6 or Fabp4 or Fabp12 or Fabp9 | -
HMR 0391 | H2O [cytosol] + ATP [cytosol] + 10Z,13Z,16Z,19Z-Docosatetraenoic Acid [cytosol] → ADP [cytosol] + H+ [cytosol] + Orthophosphate [cytosol] + 10Z,13Z,16Z,19Z-Docosatetraenoic Acid [extracellular space] | several | - | Abca1 | -
HMR 0436 | 10Z,13Z,16Z-Docosatriynoic Acid [extracellular space] → 10Z,13Z,16Z-Docosatriynoic Acid [cytosol] | several | - | Slc27a6 or Fabp3 or Slc27a1 or Cd36 or Slc27a3 or Fabp2 or Fabp1 or Fabp7 or Fabp5 or Slc27a4 or Fabp6 or Fabp4 or Fabp12 or Fabp9 | -
HMR 0439 | H2O [cytosol] + ATP [cytosol] + 10Z,13Z,16Z-Docosatriynoic Acid [cytosol] → ADP [cytosol] + H+ [cytosol] + Orthophosphate [cytosol] + 10Z,13Z,16Z-Docosatriynoic Acid [extracellular space] | several | - | Abca1 | -
HMR 0392 | 12Z,15Z,18Z,21Z-Tetracosatetraenoic Acid [extracellular space] → 12Z,15Z,18Z,21Z-Tetracosatetraenoic Acid [cytosol] | several | - | Slc27a6 or Fabp3 or Slc27a1 or Cd36 or Slc27a3 or Fabp2 or Fabp1 or Fabp7 or Fabp5 or Slc27a4 or Fabp6 or Fabp4 or Fabp12 or Fabp9 | -
HMR 0395 | H2O [cytosol] + ATP [cytosol] + 12Z,15Z,18Z,21Z-Tetracosatetraenoic Acid [cytosol] → ADP [cytosol] + H+ [cytosol] + Orthophosphate [cytosol] + 12Z,15Z,18Z,21Z-Tetracosatetraenoic Acid [extracellular space] | several | - | Abca1 | -
HMR 0384 | 13Z,16Z,19Z-Docosatrienoic Acid [extracellular space] → 13Z,16Z,19Z-Docosatrienoic Acid [cytosol] | several | - | Slc27a6 or Fabp3 or Slc27a1 or Cd36 or Slc27a3 or Fabp2 or Fabp1 or Fabp7 or Fabp5 or Slc27a4 or Fabp6 or Fabp4 or Fabp12 or Fabp9 | -
HMR 0387 | H2O [cytosol] + ATP [cytosol] + 13Z,16Z,19Z-Docosatrienoic Acid [cytosol] → ADP [cytosol] + H+ [cytosol] + Orthophosphate [cytosol] + 13Z,16Z,19Z-Docosatrienoic Acid [extracellular space] | several | - | Abca1 | -
HMR 0232 | 7Z-Hexadecenoic Acid [extracellular space] → 7Z-Hexadecenoic Acid [cytosol] | several | - | Slc27a6 or Fabp3 or Slc27a1 or Cd36 or Slc27a3 or Fabp2 or Fabp1 or Fabp7 or Fabp5 or Slc27a4 or Fabp6 or Fabp4 or Fabp12 or Fabp9 | -
HMR 0235 | H2O [cytosol] + ATP [cytosol] + 7Z-Hexadecenoic Acid [cytosol] → ADP [cytosol] + H+ [cytosol] + Orthophosphate [cytosol] + 7Z-Hexadecenoic Acid [extracellular space] | several | - | Abca1 | -
HMR 0300 | 8Z,11Z-Eicosadienoic Acid [extracellular space] → 8Z,11Z-Eicosadienoic Acid [cytosol] | several | - | Slc27a6 or Fabp3 or Slc27a1 or Cd36 or Slc27a3 or Fabp2 or Fabp1 or Fabp7 or Fabp5 or Slc27a4 or Fabp6 or Fabp4 or Fabp12 or Fabp9 | -
HMR 0303 | H2O [cytosol] + ATP [cytosol] + 8Z,11Z-Eicosadienoic Acid [cytosol] → ADP [cytosol] + H+ [cytosol] + Orthophosphate [cytosol] + 8Z,11Z-Eicosadienoic Acid [extracellular space] | several | - | Abca1 | -
HMR 0296 | 9Z-Eicosenoic Acid [extracellular space] → 9Z-Eicosenoic Acid [cytosol] | several | - | Slc27a6 or Fabp3 or Slc27a1 or Cd36 or Slc27a3 or Fabp2 or Fabp1 or Fabp7 or Fabp5 or Slc27a4 or Fabp6 or Fabp4 or Fabp12 or Fabp9 | -
HMR 0299 | H2O [cytosol] + ATP [cytosol] + 9Z-Eicosenoic Acid [cytosol] → ADP [cytosol] + H+ [cytosol] + Orthophosphate [cytosol] + 9Z-Eicosenoic Acid [extracellular space] | several | - | Abca1 | -
HMR 0244 | 9Z-Heptadecenoic Acid [extracellular space] → 9Z-Heptadecenoic Acid [cytosol] | several | - | Slc27a6 or Fabp3 or Slc27a1 or Cd36 or Slc27a3 or Fabp2 or Fabp1 or Fabp7 or Fabp5 or Slc27a4 or Fabp6 or Fabp4 or Fabp12 or Fabp9 | -
HMR 0247 | H2O [cytosol] + ATP [cytosol] + 9Z-Heptadecenoic Acid [cytosol] → ADP [cytosol] + H+ [cytosol] + Orthophosphate [cytosol] + 9Z-Heptadecenoic Acid [extracellular space] | several | - | Abca1 | -
HMR 0322 | 11Z-Docosenoic Acid [extracellular space] → 11Z-Docosenoic Acid [cytosol] | several | - | Slc27a6 or Fabp3 or Slc27a1 or Cd36 or Slc27a3 or Fabp2 or Fabp1 or Fabp7 or Fabp5 or Slc27a4 or Fabp6 or Fabp4 or Fabp12 or Fabp9 | -
HMR 0325 | H2O [cytosol] + ATP [cytosol] + 11Z-Docosenoic Acid [cytosol] → ADP [cytosol] + H+ [cytosol] + Orthophosphate [cytosol] + 11Z-Docosenoic Acid [extracellular space] | several | - | Abca1 | -
HMR 0308 | Heneicosanoic Acid [extracellular space] → Heneicosanoic Acid [cytosol] | several | - | Slc27a6 or Fabp3 or Slc27a1 or Cd36 or Slc27a3 or Fabp2 or Fabp1 or Fabp7 or Fabp5 or Slc27a4 or Fabp6 or Fabp4 or Fabp12 or Fabp9 | -
HMR 0311 | H2O [cytosol] + ATP [cytosol] + Heneicosanoic Acid [cytosol] → ADP [cytosol] + H+ [cytosol] + Orthophosphate [cytosol] + Heneicosanoic Acid [extracellular space] | several | - | Abca1 | -
HMR 0304 | 5Z,8Z,11Z-Eicosatrienoic Acid [extracellular space] → 5Z,8Z,11Z-Eicosatrienoic Acid [cytosol] | several | - | Slc27a6 or Fabp3 or Slc27a1 or Cd36 or Slc27a3 or Fabp2 or Fabp1 or Fabp7 or Fabp5 or Slc27a4 or Fabp6 or Fabp4 or Fabp12 or Fabp9 | -
HMR 0307 | H2O [cytosol] + ATP [cytosol] + 5Z,8Z,11Z-Eicosatrienoic Acid [cytosol] → ADP [cytosol] + H+ [cytosol] + Orthophosphate [cytosol] + 5Z,8Z,11Z-Eicosatrienoic Acid [extracellular space] | several | - | Abca1 | -
HMR 0278 | Nonadecanoic Acid [extracellular space] → Nonadecanoic Acid [cytosol] | several | - | Slc27a6 or Fabp3 or Slc27a1 or Cd36 or Slc27a3 or Fabp2 or Fabp1 or Fabp7 or Fabp5 or Slc27a4 or Fabp6 or Fabp4 or Fabp12 or Fabp9 | -
HMR 0281 | H2O [cytosol] + ATP [cytosol] + Nonadecanoic Acid [cytosol] → ADP [cytosol] + H+ [cytosol] + Orthophosphate [cytosol] + Nonadecanoic Acid [extracellular space] | several | - | Abca1 | -
HMR 0208 | 5Z-Tetradecenoic Acid [extracellular space] → 5Z-Tetradecenoic Acid [cytosol] | several | - | Slc27a6 or Fabp3 or Slc27a1 or Cd36 or Slc27a3 or Fabp2 or Fabp1 or Fabp7 or Fabp5 or Slc27a4 or Fabp6 or Fabp4 or Fabp12 or Fabp9 | -
HMR 0211 | H2O [cytosol] + ATP [cytosol] + 5Z-Tetradecenoic Acid [cytosol] → ADP [cytosol] + H+ [cytosol] + Orthophosphate [cytosol] + 5Z-Tetradecenoic Acid [extracellular space] | several | - | Abca1 | -
HMR 0326 | Tricosanoic Acid [extracellular space] → Tricosanoic Acid [cytosol] | several | - | Slc27a6 or Fabp3 or Slc27a1 or Cd36 or Slc27a3 or Fabp2 or Fabp1 or Fabp7 or Fabp5 or Slc27a4 or Fabp6 or Fabp4 or Fabp12 or Fabp9 | -
HMR 0329 | H2O [cytosol] + ATP [cytosol] + Tricosanoic Acid [cytosol] → ADP [cytosol] + H+ [cytosol] + Orthophosphate [cytosol] + Tricosanoic Acid [extracellular space] | several | - | Abca1 | -
HMR 0191 | Tridecanoic Acid [extracellular space] → Tridecanoic Acid [cytosol] | several | - | Slc27a6 or Fabp3 or Slc27a1 or Cd36 or Slc27a3 or Fabp2 or Fabp1 or Fabp7 or Fabp5 or Slc27a4 or Fabp6 or Fabp4 or Fabp12 or Fabp9 | -
HMR 0194 | H2O [cytosol] + ATP [cytosol] + Tridecanoic Acid [cytosol] → ADP [cytosol] + H+ [cytosol] + Orthophosphate [cytosol] + Tridecanoic Acid [extracellular space] | several | - | Abca1 | -
HMR 0344 | 17Z-Hexacosenoic Acid [extracellular space] → 17Z-Hexacosenoic Acid [cytosol] | several | - | Slc27a6 or Fabp3 or Slc27a1 or Cd36 or Slc27a3 or Fabp2 or Fabp1 or Fabp7 or Fabp5 or Slc27a4 or Fabp6 or Fabp4 or Fabp12 or Fabp9 | -
HMR 0347 | H2O [cytosol] + ATP [cytosol] + 17Z-Hexacosenoic Acid [cytosol] → ADP [cytosol] + H+ [cytosol] + Orthophosphate [cytosol] + 17Z-Hexacosenoic Acid [extracellular space] | several | - | Abca1 | -
Fatty acid transport via diffusion | Adrenic Acid [extracellular space] ⇌ Adrenic Acid [cytosol] | several | - | - | -
Fatty acid electroneutral transport | Sodium [cytosol] + Adrenic Acid [cytosol] ⇌ Sodium [extracellular space] + Adrenic Acid [extracellular space] | several | - | Slc27a5 or Slc27a2 | -
HMR 0415 | H2O [cytosol] + ATP [cytosol] + Adrenic Acid [cytosol] → ADP [cytosol] + H+ [cytosol] + Orthophosphate [cytosol] + Adrenic Acid [extracellular space] | several | - | Abca1 | -
Fatty acid transport via diffusion | Arachidic Acid [extracellular space] ⇌ Arachidic Acid [cytosol] | several | - | - | -
Fatty acid electroneutral transport | Sodium [cytosol] + Arachidic Acid [cytosol] ⇌ Sodium [extracellular space] + Arachidic Acid [extracellular space] | several | - | Slc27a5 | -
Uptake of arachidate by the enterocytes | ATP [cytosol] + CoA [cytosol] + Arachidic Acid [extracellular space] → AMP [cytosol] + Diphosphate [cytosol] + Arachidoyl Coenzyme A [cytosol] | several | - | - | -
HMR 0287 | H2O [cytosol] + ATP [cytosol] + Arachidic Acid [cytosol] → ADP [cytosol] + H+ [cytosol] + Orthophosphate [cytosol] + Arachidic Acid [extracellular space] | several | - | Abca1 | -
Fatty acid transport via diffusion | Docosapentaenoic Acid [extracellular space] ⇌ Docosapentaenoic Acid [cytosol] | several | - | - | -
HMR 0367 | H2O [cytosol] + ATP [cytosol] + Docosapentaenoic Acid [cytosol] → ADP [cytosol] + H+ [cytosol] + Orthophosphate [cytosol] + Docosapentaenoic Acid [extracellular space] | several | - | Abca1 | -

Subsystem: Transport, extracellular